biomass (sysbiolux/ISB705MetabolicNetworkModeling): Pentose phosphate pathway
Organism: Homo sapiens
8 reactions and 9 genes.

1. Phosphopentomutase, EC 5.4.2.-, 5.4.2.2, 5.4.2.7
   Ribose 1-phosphate ⇌ D-Ribose 5-phosphate  (cytosol)
   Genes: PGM1 or PGM2
   MetaNetX MNXR103115

2. Ribose-5-Phosphate Isomerase, EC 5.3.1.6
   D-Ribose 5-phosphate ⇌ D-Ribulose 5-phosphate  (cytosol)
   Genes: RPIA
   MetaNetX MNXR104084

3. Ribulose 5-Phosphate 3-Epimerase
   2 D-Ribulose 5-phosphate ⇌ 2 Xylulose 5-phosphate  (cytosol)
   Genes: RPE or RPE

4. Transketolase, EC 2.2.1.1
   Xylulose 5-phosphate + D-Ribose 5-phosphate ⇌ Glyceraldehyde 3-Phosphate + D-Sedoheptulose 7-phosphate  (cytosol)
   Genes: TKT or TKTL2 or TKTL1
   MetaNetX MNXR104868

5. Transaldolase, EC 2.2.1.2
   Glyceraldehyde 3-Phosphate + D-Sedoheptulose 7-phosphate ⇌ Fructose 6-phosphate + D-Erythrose 4-phosphate  (cytosol)
   Genes: TALDO1
   KEGG R01827; MetaNetX MNXR104715

6. Transketolase, EC 2.2.1.1
   Xylulose 5-phosphate + D-Erythrose 4-phosphate ⇌ Glyceraldehyde 3-Phosphate + Fructose 6-phosphate  (cytosol)
   Genes: TKT or TKTL2 or TKTL1
   KEGG R01830; MetaNetX MNXR104869

7. Xylulose Reductase, EC 1.1.1.10
   Hydrogen Ion + NADPH + L-Threo-2-pentulose ⇌ NADP + D-Xylitol  (cytosol)
   Genes: DCXR
   KEGG R01904; MetaNetX MNXR105265

8. Xylitol:NAD Oxidoreductase Pentose And Glucuronate Interconversions, EC 1.1.1.14, 1.1.1.15, 1.1.1.9
   NAD + D-Xylitol ⇌ Hydrogen Ion + NADH + L-Threo-2-pentulose  (cytosol)
   KEGG R05831; MetaNetX MNXR105262